draft (petemeng/metagenomics-best-practices): Glutathione metabolism
Organism: an organism or community that the file does not name
3 reactions and 3 genes.
The model file names no subsystems; reactions are grouped by the subsystem or pathway that their identifiers have in BiGG, VMH, KEGG or MetaCyc, so a group may be only a fragment of its pathway.

1. Glutathione peridoxase (GTHPi), EC 1.11.1.9
   2 Reduced glutathione + Hydrogen peroxide => Oxidized glutathione + 2 H2O  (cytosol)
   Genes: SGB_008__k141_2033_5

2. Glutathione hydralase (periplasmic) (GTHRDH_syn), EC 3.4.19.13
   Reduced glutathione + H2O => Cys Gly + L-Glutamate  (cytosol)

3. 5-Oxoproline amidohydrolase (ATP-hydrolysing) (ir) (OPAH), EC 3.5.2.9
   5-Oxoproline + ATP + 2 H2O => ADP + L-Glutamate + H+ + Phosphate  (cytosol)
   Genes: SGB_008__k141_41235_4 or SGB_008__k141_42059_1